A KEGG organism pathway
Organism: Helicobacter pylori PeCan4 (Prokaryotes > Bacteria > Campylobacterota > Helicobacter)
Derived from the reference map by orthology, which does not show that the pathway is active here.

[Reactions]
* 2-Hydroxymuconate <=> gamma-Oxalocrotonate (R03966, EC 5.3.2.6). Catalysed by 4-oxalocrotonate tautomerase: HPPC_04655.
* 2-Hydroxy-5-methyl-cis,cis-muconate <=> 2-Oxo-5-methyl-cis-muconate (R05389, EC 5.3.2.6). Catalysed by 4-oxalocrotonate tautomerase: HPPC_04655.
* Phenol => 4-Hydroxybenzoate. 4-Hydroxybenzoate <=> Phenol + CO2 (R01238, EC 4.1.1.61). Catalysed by flavin prenyltransferase: HPPC_07235.

The pathway described above: Degradation of aromatic compounds - Helicobacter pylori PeCan4
KEGG pathway hpc01220
Class: Pathway map
